Sphingolipid metabolism in Saccharomyces cerevisiae S288C
Subsystem of UWOPS05-227.2 (cdanielmachado/yeast_36_strains), a genome-scale metabolic model of Saccharomyces cerevisiae S288C. It holds 63 reactions and 21 genes.
The model file names no subsystems; reactions are grouped by the subsystem or pathway that their identifiers have in BiGG, VMH, KEGG or MetaCyc, so a group may be only a fragment of its pathway.

1. Sphingoid base phosphate phosphatase  sphinganine 1 phosphatase   endoplasmic reticulum (SBPP1er), EC 3.1.3, 3.1.3.-, 3.1.3.4
   H2O + Sphinganine 1 phosphate → Phosphate + Sphinganine  (endoplasmic reticulum)
   Genes: LCB3 [YJL134W] or YSR3 [YKR053C]

2. Ceramide 1 synthase  24C   endoplasmic reticular (CERS124er)
   Sphinganine + Tetracosanoyl CoA n C240CoA → Ceramide 1 Sphinganinen C240 + CoA + H+  (endoplasmic reticulum)
   Genes: LAC1 [YKL008C] or LAG1 [YHL003C] or YDC1 [YPL087W]

3. Alkaline ceramidase  ceramide 1   endoplasmic reticulum (CERASE124er)
   Ceramide 1 Sphinganinen C240 + CoA + H+ → Sphinganine + Tetracosanoyl CoA n C240CoA  (endoplasmic reticulum)
   Genes: YDC1 [YPL087W]

4. Ceramide 1 synthase  26C   endoplasmic reticular (CERS126er)
   Hexacosanoyl CoA n C260CoA + Sphinganine → Ceramide 1 Sphinganinen C260 + CoA + H+  (endoplasmic reticulum)
   Genes: LAC1 [YKL008C] or LAG1 [YHL003C] or YDC1 [YPL087W]

5. Alkaline ceramidase  ceramide 1   endoplasmic reticulum (CERASE126er)
   Ceramide 1 Sphinganinen C260 + CoA + H+ → Hexacosanoyl CoA n C260CoA + Sphinganine  (endoplasmic reticulum)
   Genes: YDC1 [YPL087W]

6. Ceramide 2 synthase  26C   endoplasmic reticular (CERS226er)
   Hexacosanoyl CoA n C260CoA + Phytosphingosine → Ceramide 2 Phytosphingosinen C260 + CoA + H+  (endoplasmic reticulum)
   Genes: LAC1 [YKL008C] or LAG1 [YHL003C] or YPC1 [YBR183W]

7. Alkaline ceramidase  ceramide 2   endoplasmic reticulum (CERASE226er)
   Ceramide 2 Phytosphingosinen C260 + CoA + H+ → Hexacosanoyl CoA n C260CoA + Phytosphingosine  (endoplasmic reticulum)
   Genes: YDC1 [YPL087W] or YPC1 [YBR183W]

8. Ceramide 2 synthase  24C   endoplasmic reticular (CERS224er)
   Phytosphingosine + Tetracosanoyl CoA n C240CoA → Ceramide 2 Phytosphingosinen C240 + CoA + H+  (endoplasmic reticulum)
   Genes: LAC1 [YKL008C] or LAG1 [YHL003C] or YPC1 [YBR183W]

9. Alkaline ceramidase  ceramide 2   endoplasmic reticulum (CERASE224er)
   Ceramide 2 Phytosphingosinen C240 + CoA + H+ → Phytosphingosine + Tetracosanoyl CoA n C240CoA  (endoplasmic reticulum)
   Genes: YDC1 [YPL087W] or YPC1 [YBR183W]

10. Sphingoid base phosphate phosphatase  phytosphingosine 1 phosphate   endoplasmic reticulum (SBPP2er), EC 3.1.3
   H2O + Phytosphingosine 1 phosphate → Phosphate + Phytosphingosine  (endoplasmic reticulum)
   Genes: LCB3 [YJL134W] or YSR3 [YKR053C]

11. Serine C palmitoyltransferase (SERPT), EC 2.3.1.50
   H+ + Palmitoyl-CoA (n-C16:0CoA) + L-Serine → 3 Dehydrosphinganine + CO2 + CoA  (cytosol)
   Genes: LCB1 [YMR296C] and LCB2 [YDR062W] and TSC3 [YBR058C_A]

12. 3 Dehydrosphinganine reductase (3DSPHR), EC 1.1.1.102
   3 Dehydrosphinganine + H+ + NADPH → NADP+ + Sphinganine  (cytosol)
   Genes: TSC10 [YBR265W]

13. Ceramide 1 synthase  24C (CERS124)
   Sphinganine + Tetracosanoyl CoA n C240CoA → Ceramide 1 Sphinganinen C240 + CoA + H+  (cytosol)
   Genes: LAC1 [YKL008C] or LAG1 [YHL003C]

14. Ceramide 1 hydroxylase  24C (CERH124_copy1)
   Ceramide 1 Sphinganinen C240 + H+ + NADPH + O2 → Ceramide 2 Phytosphingosinen C240 + H2O + NADP+  (cytosol)
   Genes: SUR2 [YDR297W]

15. Ceramide 3 synthase  24C (CERS324)
   Ceramide 2 Phytosphingosinen C240 + H+ + NADPH + O2 → Ceramide 3 Phytosphingosinen C240OH + H2O + NADP+  (cytosol)
   Genes: SCS7 [YMR272C]

16. Inositol phosphorylceramide synthase  ceramide 3  24C   yeast specific (IPCS324_SC)
   Ceramide 3 Phytosphingosinen C240OH + 0.01 Phosphatidyl 1D myo inositol yeast specific → 0.01 1 2 Diacylglycerol yeast specific + 0.01 Inositol phosphorylceramide ceramide 3 24C yeast specific  (cytosol)
   Genes: AUR1 [YKL004W]

17. Inositol phosphorylceramide  ceramide 3  24C  phospholipase C (IPC324PLC_SC)
   H2O + 0.01 Inositol phosphorylceramide ceramide 3 24C yeast specific → Ceramide 3 Phytosphingosinen C240OH + H+ + 1D-myo-Inositol 1-phosphate  (cytosol)
   Genes: ISC1 [YER019W]

18. Mannose inositol phosphorylceramide synthase  ceramide 3  24C   yeast specific (MIPCS324_SC)
   GDP-D-mannose + 0.01 Inositol phosphorylceramide ceramide 3 24C yeast specific → GDP + H+ + 0.01 Mannose inositol phosphorylceramide ceramide 3 24C yeast specific  (cytosol)
   Genes: (CSG2 [YBR036C] and SUR1 [YPL057C]) or (CSG2 [YBR036C] and CSH1 [YBR161W])

19. Mannose  inositol P 2 ceramide synthase  ceramide 3  24C   yeast specific (MIP2CS324_SC)
   0.01 Mannose inositol phosphorylceramide ceramide 3 24C yeast specific + 0.01 Phosphatidyl 1D myo inositol yeast specific → 0.01 1 2 Diacylglycerol yeast specific + 0.01 Mannose inositol P 2 ceramide ceramide 3 24C yeast specific  (cytosol)
   Genes: IPT1 [YDR072C]

20. Mannose  inositol P 2 ceramide  ceramide 3  24C  phospholipase C (MIP2C324PLC_SC)
   H2O + 0.01 Mannose inositol P 2 ceramide ceramide 3 24C yeast specific → Ceramide 3 Phytosphingosinen C240OH + H+ + Mannose inositol P 2  (cytosol)
   Genes: ISC1 [YER019W]

21. Mannose inositol phosphorylceramide  ceramide 3  24C  phospholipase C (MIPC324PLC_SC)
   H2O + 0.01 Mannose inositol phosphorylceramide ceramide 3 24C yeast specific → Ceramide 3 Phytosphingosinen C240OH + H+ + Mannose 1D myo Inositol 1 phosphate  (cytosol)
   Genes: ISC1 [YER019W]

22. Inositol phosphorylceramide synthase  ceramide 2  24C   yeast specific (IPCS224_SC)
   Ceramide 2 Phytosphingosinen C240 + 0.01 Phosphatidyl 1D myo inositol yeast specific → 0.01 1 2 Diacylglycerol yeast specific + 0.01 Inositol phosphorylceramide ceramide 2 24C yeast specific  (cytosol)
   Genes: AUR1 [YKL004W]

23. Inositol phosphorylceramide  ceramide 2  24C  phospholipase C (IPC224PLC_SC)
   H2O + 0.01 Inositol phosphorylceramide ceramide 2 24C yeast specific → Ceramide 2 Phytosphingosinen C240 + H+ + 1D-myo-Inositol 1-phosphate  (cytosol)
   Genes: ISC1 [YER019W]

24. Mannose inositol phosphorylceramide synthase  ceramide 2  24C   yeast specific (MIPCS224_SC)
   GDP-D-mannose + 0.01 Inositol phosphorylceramide ceramide 2 24C yeast specific → GDP + H+ + 0.01 Mannose inositol phosphorylceramide ceramide 2 24C yeast specific  (cytosol)
   Genes: (CSG2 [YBR036C] and SUR1 [YPL057C]) or (CSG2 [YBR036C] and CSH1 [YBR161W])

25. Mannose  inositol P 2 ceramide synthase  ceramide 2  26C   yeast specific (MIP2CS224_SC)
   0.01 Mannose inositol phosphorylceramide ceramide 2 24C yeast specific + 0.01 Phosphatidyl 1D myo inositol yeast specific → 0.01 1 2 Diacylglycerol yeast specific + 0.01 Mannose inositol P 2 ceramide ceramide 2 24C yeast specific  (cytosol)
   Genes: IPT1 [YDR072C]

26. Mannose  inositol P 2 ceramide  ceramide 2  24C  phospholipase C (MIP2C224PLC_SC)
   H2O + 0.01 Mannose inositol P 2 ceramide ceramide 2 24C yeast specific → Ceramide 2 Phytosphingosinen C240 + H+ + Mannose inositol P 2  (cytosol)
   Genes: ISC1 [YER019W]

27. Mannose inositol phosphorylceramide  ceramide 2  24C  phospholipase C (MIPC224PLC_SC)
   H2O + 0.01 Mannose inositol phosphorylceramide ceramide 2 24C yeast specific → Ceramide 2 Phytosphingosinen C240 + H+ + Mannose 1D myo Inositol 1 phosphate  (cytosol)
   Genes: ISC1 [YER019W]

28. Ceramide 1 hydroxylase  24C (CERH124_copy2)
   Ceramide 1 Sphinganinen C240 + H+ + NADPH + O2 → Ceramide 2 Phytosphingosinen C240 + H2O + NADP+  (cytosol)
   Genes: SCS7 [YMR272C]

29. Inositol phosphorylceramide synthase  ceramide 1  24C   yeast specific (IPCS124_SC)
   Ceramide 1 Sphinganinen C240 + 0.01 Phosphatidyl 1D myo inositol yeast specific → 0.01 1 2 Diacylglycerol yeast specific + 0.01 Inositol phosphorylceramide ceramide 1 24C yeast specific  (cytosol)
   Genes: AUR1 [YKL004W]

30. Inositol phosphorylceramide  ceramide 1  24C  phospholipase C (IPC124PLC_SC)
   H2O + 0.01 Inositol phosphorylceramide ceramide 1 24C yeast specific → Ceramide 1 Sphinganinen C240 + H+ + 1D-myo-Inositol 1-phosphate  (cytosol)
   Genes: ISC1 [YER019W]

31. Mannose inositiol phophorylceramide synthase  ceramide 1  24C   yeast specific (MIPCS124_SC)
   GDP-D-mannose + 0.01 Inositol phosphorylceramide ceramide 1 24C yeast specific → GDP + H+ + 0.01 Mannose inositol phosphorylceramide ceramide 1 24C yeast specific  (cytosol)
   Genes: (CSG2 [YBR036C] and SUR1 [YPL057C]) or (CSG2 [YBR036C] and CSH1 [YBR161W])

32. Mannose  inositol P 2 ceramide synthase  ceramide 1  24C   yeast specific (MIP2CS124_SC)
   0.01 Mannose inositol phosphorylceramide ceramide 1 24C yeast specific + 0.01 Phosphatidyl 1D myo inositol yeast specific → 0.01 1 2 Diacylglycerol yeast specific + 0.01 Mannose inositol P 2 ceramide ceramide 1 24C yeast specific  (cytosol)
   Genes: IPT1 [YDR072C]

33. Mannose  inositol P 2 ceramide  ceramide 1  24C  phospholipase C (MIP2C124PLC_SC)
   H2O + 0.01 Mannose inositol P 2 ceramide ceramide 1 24C yeast specific → Ceramide 1 Sphinganinen C240 + H+ + Mannose inositol P 2  (cytosol)
   Genes: ISC1 [YER019W]

34. Mannose inositol phosphorylceramide  ceramide 1  24C  phospholipase C (MIPC124PLC_SC)
   H2O + 0.01 Mannose inositol phosphorylceramide ceramide 1 24C yeast specific → Ceramide 1 Sphinganinen C240 + H+ + Mannose 1D myo Inositol 1 phosphate  (cytosol)
   Genes: ISC1 [YER019W]

35. Ceramide 1 synthase  26C (CERS126)
   Hexacosanoyl CoA n C260CoA + Sphinganine → Ceramide 1 Sphinganinen C260 + CoA + H+  (cytosol)
   Genes: LAC1 [YKL008C] or LAG1 [YHL003C]

36. Ceramide 1 hydroxylase  26C (CERH126_copy1)
   Ceramide 1 Sphinganinen C260 + H+ + NADPH + O2 → Ceramide 2 Phytosphingosinen C260 + H2O + NADP+  (cytosol)
   Genes: SUR2 [YDR297W]

37. Ceramide 3 synthase  26C (CERS326)
   Ceramide 2 Phytosphingosinen C260 + H+ + NADPH + O2 → Ceramide 3 Phytosphingosinen C260OH + H2O + NADP+  (cytosol)
   Genes: SCS7 [YMR272C]

38. Inositol phosphorylceramide synthase  ceramide 3  26C   yeast specific (IPCS326_SC)
   Ceramide 3 Phytosphingosinen C260OH + 0.01 Phosphatidyl 1D myo inositol yeast specific → 0.01 1 2 Diacylglycerol yeast specific + 0.01 Inositol phosphorylceramide ceramide 3 26C yeast specific  (cytosol)
   Genes: AUR1 [YKL004W]

39. Inositol phosphorylceramide  ceramide 3  26C  phospholipase C (IPC326PLC_SC)
   H2O + 0.01 Inositol phosphorylceramide ceramide 3 26C yeast specific → Ceramide 3 Phytosphingosinen C260OH + H+ + 1D-myo-Inositol 1-phosphate  (cytosol)
   Genes: ISC1 [YER019W]

40. Mannose inositol phosphorylceramide synthase  ceramide 3  26C   yeast specific (MIPCS326_SC)
   GDP-D-mannose + 0.01 Inositol phosphorylceramide ceramide 3 26C yeast specific → GDP + H+ + 0.01 Mannose inositol phosphorylceramide ceramide 3 26C  (cytosol)
   Genes: (CSG2 [YBR036C] and SUR1 [YPL057C]) or (CSG2 [YBR036C] and CSH1 [YBR161W])

41. Mannose  inositol P 2 ceramide synthase  ceramide 3  26C   yeast specific (MIP2CS326_SC)
   0.01 Mannose inositol phosphorylceramide ceramide 3 26C + 0.01 Phosphatidyl 1D myo inositol yeast specific → 0.01 1 2 Diacylglycerol yeast specific + 0.01 Mannose inositol P 2 ceramide ceramide 3 26C yeast specific  (cytosol)
   Genes: IPT1 [YDR072C]

42. Mannose  inositol P 2 ceramide  ceramide 3  26C  phospholipase C (MIP2C326PLC_SC)
   H2O + 0.01 Mannose inositol P 2 ceramide ceramide 3 26C yeast specific → Ceramide 3 Phytosphingosinen C260OH + H+ + Mannose inositol P 2  (cytosol)
   Genes: ISC1 [YER019W]

43. Mannose inositol phosphorylceramide  ceramide 3  26C  phospholipase C (MIPC326PLC_SC)
   H2O + 0.01 Mannose inositol phosphorylceramide ceramide 3 26C → Ceramide 3 Phytosphingosinen C260OH + H+ + Mannose 1D myo Inositol 1 phosphate  (cytosol)
   Genes: ISC1 [YER019W]

44. Inositol phosphoryceramide synthase  ceramide 2  26C   yeast specific (IPCS226_SC)
   Ceramide 2 Phytosphingosinen C260 + 0.01 Phosphatidyl 1D myo inositol yeast specific → 0.01 1 2 Diacylglycerol yeast specific + 0.01 Inositol phosphorylceramide ceramide 2 26C yeast specific  (cytosol)
   Genes: AUR1 [YKL004W]

45. Inositol phosphorylceramide  ceramide 2  26C  phospholipase C (IPC226PLC_SC)
   H2O + 0.01 Inositol phosphorylceramide ceramide 2 26C yeast specific → Ceramide 2 Phytosphingosinen C260 + H+ + 1D-myo-Inositol 1-phosphate  (cytosol)
   Genes: ISC1 [YER019W]

46. Mannose inositol phosphorylceramide synthase  ceramide 2  26C   yeast specific (MIPCS226_SC)
   GDP-D-mannose + 0.01 Inositol phosphorylceramide ceramide 2 26C yeast specific → GDP + H+ + 0.01 Mannose inositol phosphorylceramide ceramide 2 26C yeast specific  (cytosol)
   Genes: (CSG2 [YBR036C] and SUR1 [YPL057C]) or (CSG2 [YBR036C] and CSH1 [YBR161W])

47. Mannose  inositol P 2 ceramide synthase  ceramide 2  24C   yeast specific (MIP2CS226_SC)
   0.01 Mannose inositol phosphorylceramide ceramide 2 26C yeast specific + 0.01 Phosphatidyl 1D myo inositol yeast specific → 0.01 1 2 Diacylglycerol yeast specific + 0.01 Mannose inositol P 2 ceramide ceramide 2 26C yeast specific  (cytosol)
   Genes: IPT1 [YDR072C]

48. Mannose  inositol P 2 ceramide  ceramide 2  26C  phospholipase C (MIP2C226PLC_SC)
   H2O + 0.01 Mannose inositol P 2 ceramide ceramide 2 26C yeast specific → Ceramide 2 Phytosphingosinen C260 + H+ + Mannose inositol P 2  (cytosol)
   Genes: ISC1 [YER019W]

49. Mannose inositol phosphorylceramide  ceramide 2  26C  phospholipase C (MIPC226PLC_SC)
   H2O + 0.01 Mannose inositol phosphorylceramide ceramide 2 26C yeast specific → Ceramide 2 Phytosphingosinen C260 + H+ + Mannose 1D myo Inositol 1 phosphate  (cytosol)
   Genes: ISC1 [YER019W]

50. Ceramide 1 hydroxylase  26C (CERH126_copy2)
   Ceramide 1 Sphinganinen C260 + H+ + NADPH + O2 → Ceramide 2 Phytosphingosinen C260 + H2O + NADP+  (cytosol)
   Genes: SCS7 [YMR272C]

51. Inositol phosphorylceramide synthase  ceramide 1  26C   yeast specific (IPCS126_SC)
   Ceramide 1 Sphinganinen C260 + 0.01 Phosphatidyl 1D myo inositol yeast specific → 0.01 1 2 Diacylglycerol yeast specific + 0.01 Inositol phosphorylceramide ceramide 1 26C yeast specific  (cytosol)
   Genes: AUR1 [YKL004W]

52. Inositol phosphorylceramide  ceramide 1  26C  phospholipase C (IPC126PLC_SC)
   H2O + 0.01 Inositol phosphorylceramide ceramide 1 26C yeast specific → Ceramide 1 Sphinganinen C260 + H+ + 1D-myo-Inositol 1-phosphate  (cytosol)
   Genes: ISC1 [YER019W]

53. Mannose inositol phosphorylceramide synthase  ceramide 1  26C   yeast specific (MIPCS126_SC)
   GDP-D-mannose + 0.01 Inositol phosphorylceramide ceramide 1 26C yeast specific → GDP + H+ + 0.01 Mannose inositol phosphorylceramide ceramide 1 26C yeast specific  (cytosol)
   Genes: (CSG2 [YBR036C] and SUR1 [YPL057C]) or (CSG2 [YBR036C] and CSH1 [YBR161W])

54. Mannose  inositol P 2 ceramide synthase  ceramide 1  26C   yeast specific (MIP2CS126_SC)
   0.01 Mannose inositol phosphorylceramide ceramide 1 26C yeast specific + 0.01 Phosphatidyl 1D myo inositol yeast specific → 0.01 1 2 Diacylglycerol yeast specific + 0.01 Mannose inositol P 2 ceramide ceramide 1 26C yeast specific  (cytosol)
   Genes: IPT1 [YDR072C]

55. Mannose  inositol P 2 ceramide  ceramide 1  26C  phospholipase C (MIP2C126PLC_SC)
   H2O + 0.01 Mannose inositol P 2 ceramide ceramide 1 26C yeast specific → Ceramide 1 Sphinganinen C260 + H+ + Mannose inositol P 2  (cytosol)
   Genes: ISC1 [YER019W]

56. Mannose inositol phosphorylceramide  ceramide 1  26C  phospholipase C (MIPC126PLC_SC)
   H2O + 0.01 Mannose inositol phosphorylceramide ceramide 1 26C yeast specific → Ceramide 1 Sphinganinen C260 + H+ + Mannose 1D myo Inositol 1 phosphate  (cytosol)
   Genes: ISC1 [YER019W]

57. Phytosphingosine synthesis (PSPHS), EC 1.14.13.169
   H+ + NADPH + O2 + Sphinganine → H2O + NADP+ + Phytosphingosine  (cytosol)
   Genes: SUR2 [YDR297W]

58. Ceramide 2 synthase  24C (CERS224)
   Phytosphingosine + Tetracosanoyl CoA n C240CoA → Ceramide 2 Phytosphingosinen C240 + CoA + H+  (cytosol)
   Genes: LAC1 [YKL008C] or LAG1 [YHL003C]

59. Ceramide 2 synthase  26C (CERS226)
   Hexacosanoyl CoA n C260CoA + Phytosphingosine → Ceramide 2 Phytosphingosinen C260 + CoA + H+  (cytosol)
   Genes: LAC1 [YKL008C] or LAG1 [YHL003C]

60. Sphingolipid long chain base kinase  phytosphingosine (SLCBK2), EC 2.7.1.91
   ATP + Phytosphingosine → ADP + H+ + Phytosphingosine 1 phosphate  (cytosol)
   Genes: LCB4 [YOR171C] or LCB5 [YLR260W]

61. Phytosphingosine phosphate lyase (PSPHPL), EC 4.1.2.27
   Phytosphingosine 1 phosphate → 2 Hydroxy hexadecanal + Ethanolamine phosphate  (cytosol)
   Genes: DPL1 [YDR294C]

62. Sphingolipid long chain base kinase  sphinganine (SLCBK1), EC 2.7.1.91
   ATP + Sphinganine → ADP + H+ + Sphinganine 1 phosphate  (cytosol)
   Genes: LCB5 [YLR260W] or LCB4 [YOR171C]

63. Sphinganine phosphate lyase (SPHPL), EC 4.1.2.27
   Sphinganine 1 phosphate → Ethanolamine phosphate + Hexadecanal  (cytosol)
   Genes: DPL1 [YDR294C]

Genes: TSC10, YDC1, YPC1, SUR2, LAC1, LAG1, SCS7, ISC1, AUR1, IPT1, CSG2, SUR1, CSH1, DPL1, LCB3, YSR3, LCB1, LCB2, TSC3, LCB5, LCB4